796943.122 (emmamglass/ProbioticsAndWomensHealth): Pentose phosphate pathway
Organism: Oribacterium parvum ACB1
16 reactions and 25 genes.
The model file names no subsystems; reactions are grouped by the subsystem or pathway that their identifiers have in BiGG, VMH, KEGG or MetaCyc, so a group may be only a fragment of its pathway.
The model names genes by KEGG entries, such as capr:EQM14_04560. These are probably homologs, not this organism's own genes.

reaction | equation | compartment | EC | gene rule | PMID
rxn03884_c: 2-Dehydro-3-Deoxy-D-Gluconate-6-Phosphate D-Glyceraldehyde-3-Phosphate-Lyase | 2-Keto-3-deoxy-6-phosphogluconate ⇌ Pyruvate + Glyceraldehyde3-phosphate | cytosol | 4.1.2.-, 4.1.2.14 | ibu:IB211_00766c | -
rxn00784_c: 2-Deoxy-D-Ribose-5-Phosphate Acetaldehyde-Lyase (D-Glyceraldehyde-3-Phosphate-Forming) | deoxyribose-5-phosphate ⇌ Acetaldehyde + Glyceraldehyde3-phosphate | cytosol | 4.1.2.4 | capr:EQM14_04560 | -
rxn34273_c: Transketolase | D-Xylulose5-phosphate + alpha-D-Ribose 5-phosphate ⇌ Sedoheptulose7-phosphate + Glyceraldehyde3-phosphate | cytosol | 2.2.1.1 | apv:Apar_0129 or cbol:CGC65_21940 | -
rxn27536_c: D-Fructose 6-phosphate:D-glyceraldehyde-3-phosphate glycolaldehyde transferase | D-Xylulose5-phosphate + D-Erythrose4-phosphate ⇌ Glyceraldehyde3-phosphate + 6-O-phosphonato-beta-D-fructofuranose | cytosol | 2.2.1.1 | apv:Apar_0129 or cbol:CGC65_21940 | -
rxn33318_c: Transaldolase | Glyceraldehyde3-phosphate + Sedoheptulose7-phosphate ⇌ D-fructose-6-phosphate + D-Erythrose4-phosphate | cytosol | 2.2.1.2 | afn:Acfer_1397 | -
rxn16622_c: D-Arabino-Hex-3-Ulose-6-Phosphate Isomerase | D-arabino-6-Phospho-hex-3-ulose ⇌ 6-O-phosphonato-beta-D-fructofuranose | cytosol | 5.3.1.27 | lbk:LVISKB_0450 or csci:HDCHBGLK_01277 | -
rxn33469_c: Ribokinase | D-Ribose + ATP ⇌ ribose-5-phosphate + ADP + H+ | cytosol | 2.7.1.15 | dic:Dpoa569_000325 or bprm:CL3_29160 or mbj:KQ51_01759 or rgn:RGna_10865 or pcib:F9282_09580 | -
rxn38284_c: 5-phosphoribose isomerase | ribose-5-phosphate ⇌ D-Ribulose5-phosphate | cytosol | 5.3.1.6 | caer:CSV91_01710 or pcay:FRD00_24375 or lpil:LIP_3097 | -
rxn38009_c: Phosphogluconate Dehydrogenase (Decarboxylating) | NADP + 6-Phospho-D-gluconate ⇌ NADPH + CO2 + D-Ribulose5-phosphate | cytosol | 1.1.1.351, 1.1.1.44 | mkr:MKOR_00050 or snu:SPNA45_01674 | -
rxn28146_c: Erythrose-4-Phosphate Epimerase | D-Ribulose5-phosphate ⇌ D-Xylulose5-phosphate | cytosol | 5.1.3.1 | bpro:PMF13cell1_04934 | -
rxn38273_c: 5-phosphoribose pyrophosphorylase | ATP + ribose-5-phosphate ⇌ AMP + H+ + PRPP | cytosol | 2.7.6.1 | csh:Closa_0115 | -
rxn15220_c: ATP:2-dehydro-3-deoxy-D-gluconate 6-phosphotransferase | 2-keto-3-deoxygluconate + ATP ⇌ 2-Dehydro-3-deoxy-D-galactonate 6-phosphate + ADP + H+ | cytosol | 2.7.1.45 | ibu:IB211_00765c | -
rxn34262_c: Phosphoglucomutase | Ribose 1-phosphate ⇌ alpha-D-Ribose 5-phosphate | cytosol | 5.4.2.2, 5.4.2.7 | efau:EFAU085_01969 or salx:SALLE_v1c03860 or byl:A4V09_10075 or sri:SELR_25710 | -
rxn01986_c: 2-Deoxy-D-ribose 1-phosphate 1,5-phosphomutase | deoxyribose-1-phosphate ⇌ deoxyribose-5-phosphate | cytosol | 5.4.2.7 | byl:A4V09_10075 | -
rxn01987_c: Deoxyribokinase | deoxyribose-5-phosphate + ADP + H+ ⇌ Thyminose + ATP | cytosol | 2.7.1.15 | dic:Dpoa569_000325 or bprm:CL3_29160 or mbj:KQ51_01759 or rgn:RGna_10865 or pcib:F9282_09580 | -
rxn19018_c: 6-Phosphogluconolactonase | 6-phospho-D-glucono-1-5-lactone + H2O ⇌ H+ + 6-Phospho-D-gluconate | cytosol | 3.1.1.31 | bprs:CK3_12250 | -